AGORA2 Enterococcus faecalis B 4 111: genome-scale metabolic model of Enterococcus faecalis B 4 111 (version 2.01)
AGORA2 reconstructs the metabolism of human-associated microbes: drafts from KBase/ModelSEED refined with the DEMETER pipeline (Heinken et al. 2023, PMID 36658342).

The model has 1214 reactions, 1049 metabolites and 782 genes. Metabolites by compartment: cytosol 885, extracellular space 164.

Subsystems (reactions, genes):
- Exchange/demand reaction: 179, 118
- Transport, extracellular: 168, 186
- Glycerophospholipid metabolism: 156, 21
- Fatty acid synthesis: 109, 7
- Nucleotide interconversion: 70, 35
- Cell wall biosynthesis: 58, 27
- Glycolysis/gluconeogenesis: 30, 39
- Ubiquinone and other terpenoid-quinone biosynthesis: 24, 10
- Folate metabolism: 22, 15
- Pyrimidine synthesis: 22, 16
- Pentose phosphate pathway: 21, 20
- Peptide metabolism: 18, 2
- Pyruvate metabolism: 17, 24
- Pyrimidine catabolism: 16, 12
- Arginine and proline metabolism: 15, 19
- Valine, leucine, and isoleucine metabolism: 14, 7
- Purine catabolism: 12, 12
- Methionine and cysteine metabolism: 12, 17
- Terpenoid backbone biosynthesis: 12, 6
- Vitamin B12 metabolism: 11, 1
- Purine synthesis: 11, 13
- Glycine, serine, alanine, and threonine metabolism: 11, 9
- Reactions with no subsystem: 11, 10
- Phenylalanine metabolism: 11, 13
- NAD metabolism: 11, 9
- Aminosugar metabolism: 10, 13
- Starch and sucrose metabolism: 10, 11
- CoA synthesis: 9, 9
- Thiamine metabolism: 9, 10
- Galactose metabolism: 8, 13
- Lysine metabolism: 7, 6
- Glutamate metabolism: 7, 8
- Heme synthesis: 7, 1
- Fructose and mannose metabolism: 7, 6
- Alanine and aspartate metabolism: 6, 7
- Drug metabolism: 6, 7
- Vitamin B2 metabolism: 6, 6
- Tyrosine metabolism: 5, 6
- Pentose and glucuronate interconversions: 5, 8
- Squalene and cholesterol synthesis: 5, 5
- Propanoate metabolism: 4, 4
- Nucleotide salvage pathway: 4, 4
- Glutathione metabolism: 4, 4
- Citric acid cycle: 4, 6
- Cholesterol metabolism: 4, 5
- Urea cycle: 4, 2
- Vitamin B6 metabolism: 3, 3
- Fatty acid oxidation: 3, 5
- Butanoate metabolism: 3, 2
- Plant polysaccharide degradation: 3, 0
- Inositol phosphate metabolism: 3, 2
- Glyoxylate and dicarboxylate metabolism: 3, 2
- ROS detoxification: 3, 3
- Nucleotide sugar metabolism: 2, 3
- tRNA Charging: 2, 1
- Selenoamino acid metabolism: 2, 2
- Unassigned: 2, 6
- Benzoate degradation: 1, 1
- Aminobenzoate degradation: 1, 1
- Methane metabolism: 1, 3
- Ascorbate and aldarate metabolism: 1, 1
- Biotin metabolism: 1, 3
- Tetrahydrobiopterin metabolism: 1, 1
- Miscellaneous: 1, 0
- Biosynthesis of siderophore group nonribosomal peptides: 1, 1
- Oxidative phosphorylation: 1, 1
- Lipoate metabolism: 1, 2
- Lipopolysaccharide biosynthesis: 1, 1
- Others: 1, 1
- Sulfur metabolism: 1, 2